BiGGr 562_29032: Transport, Outer Membrane Porin (part 2 of 2)
Organism: Escherichia coli (genome 562.29032)
268 reactions and 9 genes.
The model file names no subsystems; reactions are grouped by the subsystem or pathway that their identifiers have in BiGG, VMH, KEGG or MetaCyc, so a group may be only a fragment of its pathway.

135. N-Acetyl-D-glucosamine transport via diffusion (extracellular to periplasm) (ACGAtex)
   N-acetyl-D-glucosamine [extracellular space] <-> N-acetyl-D-glucosamine [periplasm]
   Genes: KEJEIIOB_00738 or KEJEIIOB_04462 or KEJEIIOB_04026 or KEJEIIOB_03173

136. L-methionine transport via diffusion (extracellular to periplasm) (METtex)
   L-methionine [extracellular space] <-> L-methionine [periplasm]
   Genes: KEJEIIOB_00738 or KEJEIIOB_04462 or KEJEIIOB_04026 or KEJEIIOB_03173

137. mannitol transport via diffusion (extracellular to periplasm) (MNLtex)
   D-mannitol [extracellular space] <-> D-mannitol [periplasm]
   Genes: KEJEIIOB_04026 or KEJEIIOB_03173 or KEJEIIOB_00738 or KEJEIIOB_04462

138. glucose 6-phosphate transport via diffusion (extracellular to periplasm) (G6Ptex)
   D-glucopyranose 6-phosphate(2-) [extracellular space] <-> D-glucopyranose 6-phosphate(2-) [periplasm]
   Genes: KEJEIIOB_00738 or KEJEIIOB_04462 or KEJEIIOB_04026 or KEJEIIOB_03173

139. sodium transport via diffusion (extracellular to periplasm) (NAtex)
   sodium(1+) [extracellular space] <-> sodium(1+) [periplasm]
   Genes: KEJEIIOB_00738 or KEJEIIOB_04462 or KEJEIIOB_04026 or KEJEIIOB_03173

140. molybdate transport via diffusion (extracellular to periplasm) (MOBDtex)
   molybdate [extracellular space] <-> molybdate [periplasm]
   Genes: KEJEIIOB_00738 or KEJEIIOB_04462 or KEJEIIOB_04026 or KEJEIIOB_03173

141. nickel transport via diffusion (extracellular to periplasm) (NI2tex)
   nickel(2+) [extracellular space] <-> nickel(2+) [periplasm]
   Genes: KEJEIIOB_00738 or KEJEIIOB_04462 or KEJEIIOB_04026 or KEJEIIOB_03173

142. Nicotinic acid transport via diffusion (extracellular to periplasm) (NACtex)
   nicotinate [extracellular space] <-> nicotinate [periplasm]
   Genes: KEJEIIOB_00738 or KEJEIIOB_04462 or KEJEIIOB_04026 or KEJEIIOB_03173

143. ammonia transport via diffusion (extracellular to periplasm) (NH4tex)
   ammonium [extracellular space] <-> ammonium [periplasm]
   Genes: KEJEIIOB_04026 or KEJEIIOB_03173 or KEJEIIOB_00738 or KEJEIIOB_04462

144. hydrogen peroxide transport via diffusion (external) (H2O2tex)
   hydrogen peroxide [extracellular space] <-> hydrogen peroxide [periplasm]
   Genes: KEJEIIOB_00738 or KEJEIIOB_04462 or KEJEIIOB_04026 or KEJEIIOB_03173

145. adenine transport via diffusion (extracellular to periplasm) (ADEtex)
   adenine [extracellular space] <-> adenine [periplasm]
   Genes: KEJEIIOB_00738 or KEJEIIOB_04462 or KEJEIIOB_04026 or KEJEIIOB_03173

146. arsenite transport via diffusion (extracellular to periplasm) (ASO3tex)
   arsenite(3-) [extracellular space] <-> arsenite(3-) [periplasm]
   Genes: KEJEIIOB_00738 or KEJEIIOB_04462 or KEJEIIOB_04026 or KEJEIIOB_03173

147. agmatine transport via diffusion (extracellular to periplasm) (AGMtex)
   agmatinium(2+) [extracellular space] <-> agmatinium(2+) [periplasm]
   Genes: KEJEIIOB_00738 or KEJEIIOB_04462 or KEJEIIOB_04026 or KEJEIIOB_03173

148. L-alanine transport via diffusion (extracellular to periplasm) (ALAtex)
   L-alanine [extracellular space] <-> L-alanine [periplasm]
   Genes: KEJEIIOB_00738 or KEJEIIOB_04026 or KEJEIIOB_03173 or KEJEIIOB_04462

149. beta-alanine transport via diffusion (extracellular to periplasm) (BALAtex)
   beta-alanine [extracellular space] <-> beta-alanine [periplasm]
   Genes: KEJEIIOB_00738 or KEJEIIOB_04462 or KEJEIIOB_04026 or KEJEIIOB_03173

150. D-Alanine transport via diffusion (extracellular to periplasm) (DALAtex)
   D-alanine [extracellular space] <-> D-alanine [periplasm]
   Genes: KEJEIIOB_00738 or KEJEIIOB_04462 or KEJEIIOB_04026 or KEJEIIOB_03173

151. 2-O-alpha-mannosyl-D-glycerate transport via diffusion (extracellular to periplasm) (MANGLYCtex)
   2-(alpha-D-mannosyl)-D-glycerate [extracellular space] <-> 2-(alpha-D-mannosyl)-D-glycerate [periplasm]
   Genes: KEJEIIOB_00738 or KEJEIIOB_04462 or KEJEIIOB_04026 or KEJEIIOB_03173

152. AMP transport via diffusion (extracellular to periplasm) (AMPtex)
   adenosine 5'-monophosphate(2-) [extracellular space] <-> adenosine 5'-monophosphate(2-) [periplasm]
   Genes: KEJEIIOB_03173 or KEJEIIOB_00738 or KEJEIIOB_04462 or KEJEIIOB_04026

153. D-fructuronate transport via diffusion (extracellular) (FRUURtex)
   D-fructofuranuronate [extracellular space] <-> D-fructofuranuronate [periplasm]
   Genes: KEJEIIOB_00738 or KEJEIIOB_04462 or KEJEIIOB_04026 or KEJEIIOB_03173

154. L-arabinose transport via diffusion (extracellular to periplasm) (ARBtex)
   aldehydo-L-arabinose [extracellular space] <-> aldehydo-L-arabinose [periplasm]
   Genes: KEJEIIOB_00738 or KEJEIIOB_04462 or KEJEIIOB_04026 or KEJEIIOB_03173

155. L-arginine transport via diffusion (extracellular to periplasm) (ARGtex)
   L-argininium(1+) [extracellular space] <-> L-argininium(1+) [periplasm]
   Genes: KEJEIIOB_00738 or KEJEIIOB_04462 or KEJEIIOB_04026 or KEJEIIOB_03173

156. L-ascorbate transport via diffusion (extracellular to periplasm) (ASCBtex)
   L-ascorbic acid [extracellular space] <-> L-ascorbic acid [periplasm]
   Genes: KEJEIIOB_00738 or KEJEIIOB_04462 or KEJEIIOB_04026 or KEJEIIOB_03173

157. D-glycerate transport via diffusion (extracellular to periplasm) (GLYCAtex)
   D-glycerate [extracellular space] <-> D-glycerate [periplasm]
   Genes: KEJEIIOB_00738 or KEJEIIOB_04462 or KEJEIIOB_04026 or KEJEIIOB_03173

158. Butyrate transport via diffusion (extracellular to periplasm) (BUTtex)
   butyrate [extracellular space] <-> butyrate [periplasm]
   Genes: KEJEIIOB_00738 or KEJEIIOB_04462 or KEJEIIOB_04026 or KEJEIIOB_03173

159. choline transport via diffusion (extracellular to periplasm) (CHLtex)
   choline [extracellular space] <-> choline [periplasm]
   Genes: KEJEIIOB_00738 or KEJEIIOB_04462 or KEJEIIOB_04026 or KEJEIIOB_03173

160. S-methyl-L-methionine transport via diffusion (extracellular to periplasm) (MMETtex)
   S-methyl-L-methionine [extracellular space] <-> S-methyl-L-methionine [periplasm]
   Genes: KEJEIIOB_00738 or KEJEIIOB_04462 or KEJEIIOB_04026 or KEJEIIOB_03173

161. iron (III) transport via diffusion (extracellular to periplasm) (FE3tex)
   iron(3+) [extracellular space] <-> iron(3+) [periplasm]
   Genes: KEJEIIOB_00738 or KEJEIIOB_04462 or KEJEIIOB_04026 or KEJEIIOB_03173

162. magnesium (Mg+2) transport via diffusion (extracellular to periplasm) (MG2tex)
   magnesium(2+) [extracellular space] <-> magnesium(2+) [periplasm]
   Genes: KEJEIIOB_00738 or KEJEIIOB_04462 or KEJEIIOB_04026 or KEJEIIOB_03173

163. zinc (Zn+2) transport via diffusion (extracellular to periplasm) (Zn2tex)
   zinc(2+) [extracellular space] <-> zinc(2+) [periplasm]
   Genes: KEJEIIOB_00738 or KEJEIIOB_04462 or KEJEIIOB_04026 or KEJEIIOB_03173

164. cadmium (Cd+2) transport via diffusion (extracellular to periplasm) (CD2tex)
   cadmium(2+) [extracellular space] <-> cadmium(2+) [periplasm]
   Genes: KEJEIIOB_00738 or KEJEIIOB_04462 or KEJEIIOB_04026 or KEJEIIOB_03173

165. CO2 transport via diffusion (extracellular to periplasm) (CO2tex)
   CO2 [extracellular space] <-> CO2 [periplasm]
   Genes: KEJEIIOB_00738 or KEJEIIOB_04462 or KEJEIIOB_04026 or KEJEIIOB_03173

166. L-carnitine transport via diffusion (extracellular to periplasm) (CRNtex)
   (R)-carnitine [extracellular space] <-> (R)-carnitine [periplasm]
   Genes: KEJEIIOB_00738 or KEJEIIOB_04462 or KEJEIIOB_04026 or KEJEIIOB_03173

167. cobalt (Co+2) transport via diffusion (extracellular to periplasm) (COBALT2tex)
   cobalt(2+) [extracellular space] <-> cobalt(2+) [periplasm]
   Genes: KEJEIIOB_00738 or KEJEIIOB_04462 or KEJEIIOB_04026 or KEJEIIOB_03173

168. deoxyinosine transport via diffusion (extracellular to periplasm) (DINStex)
   2'-deoxyinosine [extracellular space] <-> 2'-deoxyinosine [periplasm]
   Genes: KEJEIIOB_00738 or KEJEIIOB_04462 or KEJEIIOB_04026 or KEJEIIOB_03173

169. dIMP transport via diffusion (extracellular to periplasm) (DIMPtex)
   2'-deoxyinosine 5'-phosphate(2-) [extracellular space] <-> 2'-deoxyinosine 5'-phosphate(2-) [periplasm]
   Genes: KEJEIIOB_00738 or KEJEIIOB_04462 or KEJEIIOB_04026 or KEJEIIOB_03173

170. Dimethyl sulfide transport via diffusion (extracellular to periplasm) (DMStex)
   dimethyl sulfide [extracellular space] <-> dimethyl sulfide [periplasm]
   Genes: KEJEIIOB_00738 or KEJEIIOB_04462 or KEJEIIOB_04026 or KEJEIIOB_03173

171. cytosine transport via diffusion (extracellular to periplasm) (CSNtex)
   cytosine [extracellular space] <-> cytosine [periplasm]
   Genes: KEJEIIOB_00738 or KEJEIIOB_04462 or KEJEIIOB_04026 or KEJEIIOB_03173

172. Cyanate transport via diffusion (extracellular to periplasm) (CYNTtex)
   cyanate [extracellular space] <-> cyanate [periplasm]
   Genes: KEJEIIOB_03173 or KEJEIIOB_00738 or KEJEIIOB_04462 or KEJEIIOB_04026

173. mercury (Hg+2) transport via diffusion (extracellular to periplasm) (HG2tex)
   mercury(2+) [extracellular space] <-> mercury(2+) [periplasm]
   Genes: KEJEIIOB_00738 or KEJEIIOB_04462 or KEJEIIOB_04026 or KEJEIIOB_03173

174. xanthosine transport via diffusion (extracellular to periplasm) (XTSNtex)
   xanthosine [extracellular space] <-> xanthosine [periplasm]
   Genes: KEJEIIOB_00738 or KEJEIIOB_04462 or KEJEIIOB_04026 or KEJEIIOB_03173

175. L-cysteine transport via diffusion (extracellular to periplasm) (CYStex)
   L-cysteine zwitterion [extracellular space] <-> L-cysteine zwitterion [periplasm]
   Genes: KEJEIIOB_00738 or KEJEIIOB_04462 or KEJEIIOB_04026 or KEJEIIOB_03173

176. cytidine transport via diffusion (extracellular to periplasm) (CYTDtex)
   cytidine [extracellular space] <-> cytidine [periplasm]
   Genes: KEJEIIOB_00738 or KEJEIIOB_04462 or KEJEIIOB_04026 or KEJEIIOB_03173

177. Dihydroxyacetone transport via diffusion (extracellular to periplasm) (DHAtex)
   dihydroxyacetone [extracellular space] <-> dihydroxyacetone [periplasm]
   Genes: KEJEIIOB_00738 or KEJEIIOB_04462 or KEJEIIOB_04026 or KEJEIIOB_03173

178. ethanol transport via diffusion (extracellular to periplasm) (ETOHtex)
   ethanol [extracellular space] <-> ethanol [periplasm]
   Genes: KEJEIIOB_00738 or KEJEIIOB_04462 or KEJEIIOB_04026 or KEJEIIOB_03173

179. Decanoate transport via diffusion (extracellular to periplasm) (DCAtex)
   decanoate [extracellular space] <-> decanoate [periplasm]
   Genes: KEJEIIOB_00738 or KEJEIIOB_04462 or KEJEIIOB_04026 or KEJEIIOB_03173

180. acetoacetate transport via diffusion (extracellular to periplasm) (ACACtex)
   acetoacetate [extracellular space] <-> acetoacetate [periplasm]
   Genes: KEJEIIOB_00738 or KEJEIIOB_04462 or KEJEIIOB_04026 or KEJEIIOB_03173

181. deoxyguanosine transport via diffusion (extracellular to periplasm) (DGSNtex)
   2'-deoxyguanosine [extracellular space] <-> 2'-deoxyguanosine [periplasm]
   Genes: KEJEIIOB_00738 or KEJEIIOB_04462 or KEJEIIOB_04026 or KEJEIIOB_03173

182. h2s transport via diffusion (extracellular to periplasm) (H2Stex)
   hydrogen sulfide [extracellular space] <-> hydrogen sulfide [periplasm]
   Genes: KEJEIIOB_04026 or KEJEIIOB_03173 or KEJEIIOB_00738 or KEJEIIOB_04462

183. tyramine transport via diffusion (extracellular to periplasm) (TYMtex)
   tyraminium [extracellular space] <-> tyraminium [periplasm]
   Genes: KEJEIIOB_00738 or KEJEIIOB_04462 or KEJEIIOB_04026 or KEJEIIOB_03173

184. CMP transport via diffusion (extracellular to periplasm) (CMPtex)
   cytidine 5'-monophosphate(2-) [extracellular space] <-> cytidine 5'-monophosphate(2-) [periplasm]
   Genes: KEJEIIOB_00738 or KEJEIIOB_04462 or KEJEIIOB_04026 or KEJEIIOB_03173

185. dUMP transport via diffusion (extracellular to periplasm) (DUMPtex)
   dUMP(2-) [extracellular space] <-> dUMP(2-) [periplasm]
   Genes: KEJEIIOB_00738 or KEJEIIOB_04462 or KEJEIIOB_04026 or KEJEIIOB_03173

186. XMP transport via diffusion (extracellular to periplasm) (XMPtex)
   5'-xanthylate(2-) [extracellular space] <-> 5'-xanthylate(2-) [periplasm]
   Genes: KEJEIIOB_00738 or KEJEIIOB_04462 or KEJEIIOB_04026 or KEJEIIOB_03173

187. formaldehyde transport via diffusion (extracellular to periplasm) (FALDtex)
   formaldehyde [extracellular space] <-> formaldehyde [periplasm]
   Genes: KEJEIIOB_00738 or KEJEIIOB_04462 or KEJEIIOB_04026 or KEJEIIOB_03173

188. copper (Cu+2) transport via diffusion (extracellular to periplasm) (CU2tex)
   copper(2+) [extracellular space] <-> copper(2+) [periplasm]
   Genes: KEJEIIOB_04026 or KEJEIIOB_03173 or KEJEIIOB_00738 or KEJEIIOB_04462

189. chloride (Cl-1) transport via diffusion (extracellular to periplasm) (CLtex)
   chloride [extracellular space] <-> chloride [periplasm]
   Genes: KEJEIIOB_00738 or KEJEIIOB_04462 or KEJEIIOB_04026 or KEJEIIOB_03173

190. D-cysteine transport via diffusion (extracellular to periplasm) (CYSDtex)
   D-cysteine zwitterion [extracellular space] <-> D-cysteine zwitterion [periplasm]
   Genes: KEJEIIOB_00738 or KEJEIIOB_04462 or KEJEIIOB_04026 or KEJEIIOB_03173

191. GMP transport via diffusion (extracellular to periplasm) (GMPtex)
   guanosine 5'-monophosphate(2-) [extracellular space] <-> guanosine 5'-monophosphate(2-) [periplasm]
   Genes: KEJEIIOB_03173 or KEJEIIOB_00738 or KEJEIIOB_04462 or KEJEIIOB_04026

192. IMP transport via diffusion (extracellular to periplasm) (IMPtex)
   IMP(2-) [extracellular space] <-> IMP(2-) [periplasm]
   Genes: KEJEIIOB_00738 or KEJEIIOB_04462 or KEJEIIOB_04026 or KEJEIIOB_03173

193. glycero-3-phospho-1-inositol transport via diffusion (extracellular to periplasm) (G3PItex)
   1-(sn-glycero-3-O-phosphonato)-1D-myo-inositol [extracellular space] <-> 1-(sn-glycero-3-O-phosphonato)-1D-myo-inositol [periplasm]
   Genes: KEJEIIOB_00738 or KEJEIIOB_04462 or KEJEIIOB_04026 or KEJEIIOB_03173

194. glycerophoglycerol transport via diffusion (extracellular to periplasm) (G3PGtex)
   sn-glycero-3-phosphoglycerol(1-) [extracellular space] <-> sn-glycero-3-phosphoglycerol(1-) [periplasm]
   Genes: KEJEIIOB_00738 or KEJEIIOB_04462 or KEJEIIOB_04026 or KEJEIIOB_03173

195. glycero-3-phosphoethanolamine transport via diffusion (extracellular to periplasm) (G3PEtex)
   glycerophosphatidylethanolamine [extracellular space] <-> glycerophosphatidylethanolamine [periplasm]
   Genes: KEJEIIOB_04462 or KEJEIIOB_04026 or KEJEIIOB_03173 or KEJEIIOB_00738

196. glycero-3-phosphocholine transport via diffusion (extracellular to periplasm) (G3PCtex)
   choline alfoscerate [extracellular space] <-> choline alfoscerate [periplasm]
   Genes: KEJEIIOB_00738 or KEJEIIOB_04462 or KEJEIIOB_04026 or KEJEIIOB_03173

197. UMP transport via diffusion (extracellular to periplasm) (UMPtex)
   uridine 5'-monophosphate(2-) [extracellular space] <-> uridine 5'-monophosphate(2-) [periplasm]
   Genes: KEJEIIOB_04462 or KEJEIIOB_04026 or KEJEIIOB_03173 or KEJEIIOB_00738

198. D-glucose 1-phosphate transport via diffusion (G1Ptex)
   D-glucopyranose 1-phosphate(2-) [extracellular space] <-> D-glucopyranose 1-phosphate(2-) [periplasm]
   Genes: KEJEIIOB_00738 or KEJEIIOB_04462 or KEJEIIOB_04026 or KEJEIIOB_03173

199. shikimate transport via diffusion (extracellular to periplasm) (SKMtex)
   shikimate [extracellular space] <-> shikimate [periplasm]
   Genes: KEJEIIOB_00738 or KEJEIIOB_04462 or KEJEIIOB_04026 or KEJEIIOB_03173

200. Manganese (Mn+2) transport via diffusion (extracellular to periplasm) (MNtex)
   manganese(2+) [extracellular space] <-> manganese(2+) [periplasm]
   Genes: KEJEIIOB_00738 or KEJEIIOB_04462 or KEJEIIOB_04026 or KEJEIIOB_03173

201. D-galactose 1-phosphate transport via diffusion (extracellular to periplasm) (GAL1Ptex)
   alpha-D-galactose 1-phosphate(2-) [extracellular space] <-> alpha-D-galactose 1-phosphate(2-) [periplasm]
   Genes: KEJEIIOB_00738 or KEJEIIOB_04462 or KEJEIIOB_04026 or KEJEIIOB_03173

202. superoxide anion transport via diffusion (extracellular to periplasm) (O2Stex)
   superoxide [extracellular space] <-> superoxide [periplasm]
   Genes: KEJEIIOB_04026 or KEJEIIOB_03173 or KEJEIIOB_00738 or KEJEIIOB_04462

203. L-homoserine transport via diffusion (extracellular to periplasm) (HOMtex)
   L-homoserine [extracellular space] <-> L-homoserine [periplasm]
   Genes: KEJEIIOB_00738 or KEJEIIOB_04462 or KEJEIIOB_04026 or KEJEIIOB_03173

204. SO2 transport via diffusion (extracellular to periplasm) (SO2tex)
   sulfur dioxide [extracellular space] <-> sulfur dioxide [periplasm]
   Genes: KEJEIIOB_00738 or KEJEIIOB_04462 or KEJEIIOB_04026 or KEJEIIOB_03173

205. dAMP transport via diffusion (extracellular to periplasm) (DAMPtex)
   2'-deoxyadenosine 5'-monophosphate(2-) [extracellular space] <-> 2'-deoxyadenosine 5'-monophosphate(2-) [periplasm]
   Genes: KEJEIIOB_00738 or KEJEIIOB_04462 or KEJEIIOB_04026 or KEJEIIOB_03173

206. dCMP transport via diffusion (extracellular to periplasm) (DCMPtex)
   2'-deoxycytosine 5'-monophosphate(2-) [extracellular space] <-> 2'-deoxycytosine 5'-monophosphate(2-) [periplasm]
   Genes: KEJEIIOB_00738 or KEJEIIOB_04462 or KEJEIIOB_04026 or KEJEIIOB_03173

207. dGMP transport via diffusion (extracellular to periplasm) (DGMPtex)
   2'-deoxyguanosine 5'-monophosphate(2-) [extracellular space] <-> 2'-deoxyguanosine 5'-monophosphate(2-) [periplasm]
   Genes: KEJEIIOB_00738 or KEJEIIOB_04462 or KEJEIIOB_04026 or KEJEIIOB_03173

208. dTMP transport via diffusion (extracellular to periplasm) (DTMPtex)
   dTMP(2-) [extracellular space] <-> dTMP(2-) [periplasm]
   Genes: KEJEIIOB_00738 or KEJEIIOB_04462 or KEJEIIOB_04026 or KEJEIIOB_03173

209. O-Acetyl-L-serine transport via diffusion (extracellular to periplasm) (ACSERtex)
   O-acetyl-L-serine [extracellular space] <-> O-acetyl-L-serine [periplasm]
   Genes: KEJEIIOB_04026 or KEJEIIOB_03173 or KEJEIIOB_00738 or KEJEIIOB_04462

210. D-alanyl-D-alanine (DalaDala) transport via diffusion (extracellular to periplasm) (ALAALAtex)
   D-alanyl-D-alanine zwitterion [extracellular space] <-> D-alanyl-D-alanine zwitterion [periplasm]
   Genes: KEJEIIOB_00738 or KEJEIIOB_04462 or KEJEIIOB_04026 or KEJEIIOB_03173

211. Malate transport via diffusion (extracellular to periplasm) (MALtex)
   (S)-malate(2-) [extracellular space] <-> (S)-malate(2-) [periplasm]
   Genes: KEJEIIOB_00738 or KEJEIIOB_04462 or KEJEIIOB_04026 or KEJEIIOB_03173

212. nitrate transport via diffusion (extracellular to periplasm) (NO3tex)
   nitrate [extracellular space] <-> nitrate [periplasm]
   Genes: KEJEIIOB_04026 or KEJEIIOB_00738 or KEJEIIOB_04462 or KEJEIIOB_03173

213. ribose transport via diffusion (extracellular to periplasm) (RIBtex)
   D-ribofuranose [extracellular space] <-> D-ribofuranose [periplasm]
   Genes: KEJEIIOB_00738 or KEJEIIOB_04462 or KEJEIIOB_04026 or KEJEIIOB_03173

214. Thiamine transport via diffusion (extracellular to periplasm) (THMtex)
   thiamine(1+) [extracellular space] <-> thiamine(1+) [periplasm]
   Genes: KEJEIIOB_00738 or KEJEIIOB_04462 or KEJEIIOB_04026 or KEJEIIOB_03173

215. L-xylulose transport via diffusion (extracellular to periplasm) (XYLUtex)
   L-xylulose [extracellular space] <-> L-xylulose [periplasm]
   Genes: KEJEIIOB_00738 or KEJEIIOB_04462 or KEJEIIOB_04026 or KEJEIIOB_03173

216. Allose transport via diffusion (extracellular to periplasm) (ALLtex)
   aldehydo-D-allose [extracellular space] <-> aldehydo-D-allose [periplasm]
   Genes: KEJEIIOB_04462 or KEJEIIOB_00738 or KEJEIIOB_04026 or KEJEIIOB_03173

217. dihydroxyphenylacetaldehyde transport via diffusion (extracellular to periplasm) (34dhpactex)
   3,4-dihydroxyphenylacetaldehyde [extracellular space] <-> 3,4-dihydroxyphenylacetaldehyde [periplasm]
   Genes: KEJEIIOB_00738 or KEJEIIOB_04462 or KEJEIIOB_04026 or KEJEIIOB_03173

218. L-proline transport via diffusion (extracellular to periplasm) (PROtex)
   L-proline [extracellular space] <-> L-proline [periplasm]
   Genes: KEJEIIOB_04026 or KEJEIIOB_03173 or KEJEIIOB_00738 or KEJEIIOB_04462

219. guanosine transport via diffusion (extracellular to periplasm) (GSNtex)
   guanosine [extracellular space] <-> guanosine [periplasm]
   Genes: KEJEIIOB_00738 or KEJEIIOB_04462 or KEJEIIOB_04026 or KEJEIIOB_03173

220. D-sorbitol transport via diffusion (extracellular to periplasm) (SBTtex)
   D-glucitol [extracellular space] <-> D-glucitol [periplasm]
   Genes: KEJEIIOB_00738 or KEJEIIOB_04462 or KEJEIIOB_04026 or KEJEIIOB_03173

221. formate transport via diffusion (extracellular to periplasm) (FORtex)
   formate [extracellular space] <-> formate [periplasm]
   Genes: KEJEIIOB_00738 or KEJEIIOB_04462 or KEJEIIOB_04026 or KEJEIIOB_03173

222. alpha-ketoglutarate transport via diffusion (extracellular to periplasm) (AKGtex)
   2-oxoglutarate(2-) [extracellular space] <-> 2-oxoglutarate(2-) [periplasm]
   Genes: KEJEIIOB_00738 or KEJEIIOB_04462 or KEJEIIOB_04026 or KEJEIIOB_03173

223. allantoin transport via diffusion (extracellular to periplasm) (ALLTNtex)
   1-(5-hydroxy-2-oxo-2,3-dihydroimidazol-4-yl)urea [extracellular space] <-> 1-(5-hydroxy-2-oxo-2,3-dihydroimidazol-4-yl)urea [periplasm]
   Genes: KEJEIIOB_00738 or KEJEIIOB_04462 or KEJEIIOB_04026 or KEJEIIOB_03173

224. L-asparagine transport via diffusion (extracellular to periplasm) (ASNtex)
   L-asparagine [extracellular space] <-> L-asparagine [periplasm]
   Genes: KEJEIIOB_00738 or KEJEIIOB_04462 or KEJEIIOB_04026 or KEJEIIOB_03173

225. propanal transport via diffusion (extracellular to periplasm) (PPALtex)
   propanal [extracellular space] <-> propanal [periplasm]
   Genes: KEJEIIOB_00738 or KEJEIIOB_04462 or KEJEIIOB_04026 or KEJEIIOB_03173

226. calcium (Ca+2) transport via diffusion (extracellular to periplasm) (CA2tex), EC 3.6.3.8
   calcium(2+) [extracellular space] <-> calcium(2+) [periplasm]
   Genes: KEJEIIOB_00738 or KEJEIIOB_04462 or KEJEIIOB_04026 or KEJEIIOB_03173

227. copper (Cu+1) transport via diffusion (extracellular to periplasm) (CUtex)
   copper(1+) [extracellular space] <-> copper(1+) [periplasm]
   Genes: KEJEIIOB_00738 or KEJEIIOB_04462 or KEJEIIOB_04026 or KEJEIIOB_03173

228. (R)-Propane-1,2-diol transport via diffusion (extracellular to periplasm) (12PPDRtex)
   (R)-propane-1,2-diol [extracellular space] <-> (R)-propane-1,2-diol [periplasm]
   Genes: KEJEIIOB_00738 or KEJEIIOB_04462 or KEJEIIOB_04026 or KEJEIIOB_03173

229. L-Prolinylglycine transport via diffusion (extracellular to periplasm) (PROGLYtex)
   L-prolinylglycine zwitterion [extracellular space] <-> L-prolinylglycine zwitterion [periplasm]
   Genes: KEJEIIOB_00738 or KEJEIIOB_04462 or KEJEIIOB_04026 or KEJEIIOB_03173

230. fructose 6-phosphate transport via diffusion (extracellular to periplasm) (F6Ptex)
   beta-D-fructofuranose 6-phosphate(2-) [extracellular space] <-> beta-D-fructofuranose 6-phosphate(2-) [periplasm]
   Genes: KEJEIIOB_00738 or KEJEIIOB_04462 or KEJEIIOB_04026 or KEJEIIOB_03173

231. D-glucosamine 6-phosphate transport via diffusion (extracellular to periplasm) (GAMAN6Ptex)
   alpha-D-glucosamine 6-phosphate(1-) [extracellular space] <-> alpha-D-glucosamine 6-phosphate(1-) [periplasm]
   Genes: KEJEIIOB_00738 or KEJEIIOB_04462 or KEJEIIOB_04026 or KEJEIIOB_03173

232. L-Cysteinylglycine transport via diffusion (extracellular to periplasm) (CGLYtex)
   L-cysteinylglycine zwitterion [extracellular space] <-> L-cysteinylglycine zwitterion [periplasm]
   Genes: KEJEIIOB_00738 or KEJEIIOB_04462 or KEJEIIOB_04026 or KEJEIIOB_03173

233. glutathione (ox) transport via diffusion (extracellular to periplasm) (GTHOXtex)
   glutathione disulfide(2-) [extracellular space] <-> glutathione disulfide(2-) [periplasm]
   Genes: KEJEIIOB_00738 or KEJEIIOB_04462 or KEJEIIOB_04026 or KEJEIIOB_03173

234. glutathione transport via diffusion (extracellular to periplasm) (GTHRDtex)
   glutathionate(1-) [extracellular space] <-> glutathionate(1-) [periplasm]
   Genes: KEJEIIOB_00738 or KEJEIIOB_04462 or KEJEIIOB_04026 or KEJEIIOB_03173

235. L-galactonate transport via diffusion (extracellular to periplasm) (GALCTNLtex)
   L-galactonate [extracellular space] <-> L-galactonate [periplasm]
   Genes: KEJEIIOB_03173 or KEJEIIOB_04026 or KEJEIIOB_04462 or KEJEIIOB_00738

236. D-Malate transport via diffusion (extracellular to periplasm) (MALDtex)
   (R)-malate(2-) [extracellular space] <-> (R)-malate(2-) [periplasm]
   Genes: KEJEIIOB_04026 or KEJEIIOB_03173 or KEJEIIOB_00738 or KEJEIIOB_04462

237. Orotate transport via diffusion (extracellular to periplasm) (OROTtex)
   orotate [extracellular space] <-> orotate [periplasm]
   Genes: KEJEIIOB_04026 or KEJEIIOB_04462 or KEJEIIOB_03173 or KEJEIIOB_00738

238. 5-Dehydro-D-gluconate transport via diffusion (extracellular to periplasm) (5DGLCNtex)
   5-dehydro-D-gluconate [extracellular space] <-> 5-dehydro-D-gluconate [periplasm]
   Genes: KEJEIIOB_04026 or KEJEIIOB_00738 or KEJEIIOB_04462 or KEJEIIOB_03173

239. tungstate transport via diffusion (extracellular to periplasm) (TUNGStex)
   tungstate [extracellular space] <-> tungstate [periplasm]
   Genes: KEJEIIOB_04462 or KEJEIIOB_03173 or KEJEIIOB_04026 or KEJEIIOB_00738

240. 5-Methylthio-D-ribose transport via proton diffusion (extracellular to periplasm) (5MTRtex)
   S-methyl-5-thio-D-ribofuranose [extracellular space] <-> S-methyl-5-thio-D-ribofuranose [periplasm]
   Genes: KEJEIIOB_04026 or KEJEIIOB_04462 or KEJEIIOB_03173 or KEJEIIOB_00738

241. propionate transport via diffusion (PPAtex)
   propionate [extracellular space] <-> propionate [periplasm]
   Genes: KEJEIIOB_00738 or KEJEIIOB_04026 or KEJEIIOB_04462 or KEJEIIOB_03173

242. psicoselysine transporter via diffusion (extracellular) (PSCLYStex)
   psicosyllysine(1+) [extracellular space] <-> psicosyllysine(1+) [periplasm]
   Genes: KEJEIIOB_04462 or KEJEIIOB_03173 or KEJEIIOB_04026 or KEJEIIOB_00738

243. thymine transport via diffusion (extracellular to periplasm) (THYMtex)
   thymine [extracellular space] <-> thymine [periplasm]
   Genes: KEJEIIOB_00738 or KEJEIIOB_04026 or KEJEIIOB_03173 or KEJEIIOB_04462

244. L-alanyl-D-glutamate transport via diffusion (extracellular to periplasm) (LALADGLUtex)
   L-alanyl-D-glutamate(1-) [extracellular space] <-> L-alanyl-D-glutamate(1-) [periplasm]
   Genes: KEJEIIOB_03173 or KEJEIIOB_04026 or KEJEIIOB_00738 or KEJEIIOB_04462

245. 3-hydroxypropionate transport via diffusion (extracellular to periplasm) (3HPPtex)
   3-hydroxypropionate [extracellular space] <-> 3-hydroxypropionate [periplasm]
   Genes: KEJEIIOB_04026 or KEJEIIOB_04462 or KEJEIIOB_03173 or KEJEIIOB_00738

246. Minocycline transport via diffusion (extracellular to periplasm) (MINCYCtex)
   minocycline zwitterion [extracellular space] <-> minocycline zwitterion [periplasm]
   Genes: KEJEIIOB_04026 or KEJEIIOB_00738 or KEJEIIOB_04462 or KEJEIIOB_03173

247. Doxorubicin transport via diffusion (extracellular to periplasm) (DOXRBCNtex)
   doxorubicin [extracellular space] <-> doxorubicin [periplasm]
   Genes: KEJEIIOB_04462 or KEJEIIOB_03173 or KEJEIIOB_04026 or KEJEIIOB_00738

248. selenate transport via diffusion (extracellular to periplasm) (SELtex)
   selenate [extracellular space] <-> selenate [periplasm]
   Genes: KEJEIIOB_04026 or KEJEIIOB_04462 or KEJEIIOB_03173 or KEJEIIOB_00738

249. Methanol transport via diffusion (extracellular to periplasm) (MEOHtex)
   methanol [extracellular space] <-> methanol [periplasm]
   Genes: KEJEIIOB_04462 or KEJEIIOB_04026 or KEJEIIOB_03173 or KEJEIIOB_00738

250. Tetracycline transport via diffusion (extracellular to periplasm) (TTRCYCtex)
   tetracycline zwitterion [extracellular space] <-> tetracycline zwitterion [periplasm]
   Genes: KEJEIIOB_04462 or KEJEIIOB_00738 or KEJEIIOB_04026 or KEJEIIOB_03173

251. Chloramphenicol transport via diffusion (extracellular to periplasm) (CMtex)
   chloramphenicol [extracellular space] <-> chloramphenicol [periplasm]
   Genes: KEJEIIOB_03173 or KEJEIIOB_04462 or KEJEIIOB_04026 or KEJEIIOB_00738

252. L-alanyl-L-glutamate transport via diffusion (extracellular to periplasm) (LALALGLUtex)
   L-alanyl-L-glutamate(1-) [extracellular space] <-> L-alanyl-L-glutamate(1-) [periplasm]
   Genes: KEJEIIOB_04026 or KEJEIIOB_00738 or KEJEIIOB_04462 or KEJEIIOB_03173

253. selenite transport via diffusion (extracellular to periplasm) (SLNTtex)
   selenite(2-) [extracellular space] <-> selenite(2-) [periplasm]
   Genes: KEJEIIOB_04026 or KEJEIIOB_04462 or KEJEIIOB_03173 or KEJEIIOB_00738

254. D-tartrate transport via diffusion (extracellular to periplasm) (TARTRDtex)
   D-tartrate(2-) [extracellular space] <-> D-tartrate(2-) [periplasm]
   Genes: KEJEIIOB_04026 or KEJEIIOB_03173 or KEJEIIOB_00738 or KEJEIIOB_04462

255. Biotin transport via diffusion (extracellular to periplasm) (BTNtex)
   biotinate [extracellular space] <-> biotinate [periplasm]
   Genes: KEJEIIOB_03173 or KEJEIIOB_04026 or KEJEIIOB_00738 or KEJEIIOB_04462

256. arbutin transport via diffusion (extracellular to periplasm) (ARBTtex)
   hydroquinone O-beta-D-glucopyranoside [extracellular space] -> hydroquinone O-beta-D-glucopyranoside [periplasm]
   Genes: KEJEIIOB_03173 or KEJEIIOB_04462 or KEJEIIOB_04026 or KEJEIIOB_00738

257. pyridoxal transport via diffusion (extracellular) (PYDXtex)
   pyridoxal [extracellular space] <-> pyridoxal [periplasm]
   Genes: KEJEIIOB_03173 or KEJEIIOB_04462 or KEJEIIOB_04026 or KEJEIIOB_00738

258. pyridoxine transport via diffusion (extracellular) (PYDXNtex)
   pyridoxine [extracellular space] <-> pyridoxine [periplasm]
   Genes: KEJEIIOB_03173 or KEJEIIOB_04462 or KEJEIIOB_04026 or KEJEIIOB_00738

259. D-xylonate transport via diffusion (extracellular) (DXYLONtex)
   D-xylonate [extracellular space] <-> D-xylonate [periplasm]
   Genes: KEJEIIOB_04026 or KEJEIIOB_04462 or KEJEIIOB_03173

260. pyridoxamine transport via diffusion (extracellular) (PYDAMtex)
   pyridoxaminium(1+) [extracellular space] <-> pyridoxaminium(1+) [periplasm]
   Genes: KEJEIIOB_03173 or KEJEIIOB_04462 or KEJEIIOB_04026 or KEJEIIOB_00738

261. Pseudouridine transport via diffusion (extracellular to periplasm) (PSURItex)
   pseudouridine [extracellular space] <-> pseudouridine [periplasm]
   Genes: KEJEIIOB_04462 or KEJEIIOB_04026 or KEJEIIOB_03173 or KEJEIIOB_00738

262. chitobiose transport via diffusion (extracellular to periplasm) (CHTBStex)
   N,N'-diacetylchitobiose [extracellular space] <-> N,N'-diacetylchitobiose [periplasm]
   Genes: KEJEIIOB_03173 or KEJEIIOB_04462 or KEJEIIOB_04026 or KEJEIIOB_00738 or KEJEIIOB_00260

263. D-carnitine transport via diffusion (extracellular to periplasm) (CRNDtex)
   (S)-carnitine [extracellular space] <-> (S)-carnitine [periplasm]
   Genes: KEJEIIOB_04026 or KEJEIIOB_03173 or KEJEIIOB_00738 or KEJEIIOB_04462

264. Cellobiose transport via diffusion (extracellular to periplasm) (CLBtex)
   cellobiose [extracellular space] <-> cellobiose [periplasm]
   Genes: KEJEIIOB_00738 or KEJEIIOB_04026 or KEJEIIOB_04462 or KEJEIIOB_03173

265. uric acid transport (URATEtex)
   7H-purine-2,6,8-triol [extracellular space] <-> 7H-purine-2,6,8-triol [periplasm]
   Genes: KEJEIIOB_03173 or KEJEIIOB_00738 or KEJEIIOB_04462 or KEJEIIOB_04026

266. Fluoride transport via diffusion (Ftex)
   fluoride [periplasm] <-> fluoride [extracellular space]
   Genes: KEJEIIOB_00738 or KEJEIIOB_04462 or KEJEIIOB_03173 or KEJEIIOB_04026

267. L cystine transport via diffusion extracellular to periplasm (CYSItex)
   L-cystine [extracellular space] <-> L-cystine [periplasm]
   Genes: KEJEIIOB_04462 or KEJEIIOB_00738 or KEJEIIOB_04026 or KEJEIIOB_03173

268. Quinate transport via diffusion (extracellular to periplasm) (QUIN2tex)
   (-)-quinic acid [extracellular space] <-> (-)-quinic acid [periplasm]
   Genes: KEJEIIOB_03173 or KEJEIIOB_04026 or KEJEIIOB_00738 or KEJEIIOB_04462